One subsystem of Bl_obeum_A2162 (cumbof/muODE), a genome-scale metabolic model of an organism or community that the file does not name: 5 reactions and 1 gene.

1. Ethanol:NADP+ oxidoreductase, EC 1.1.1.2
   NADP + Ethanol <=> H+ + NADPH + Acetaldehyde  (cytosol)
   Genes: NZ_DS483515_1_2

2. Glycerol:NADP+ oxidoreductase, EC 1.1.1.21
   NADP + Glycerol <=> H+ + NADPH + D-Glyceraldehyde  (cytosol)
   Genes: NZ_DS483515_1_2

3. (R)-Mevalonate:NADP+ oxidoreductase, EC 1.1.1.2
   NADPH + Mevaldate => NADP + Mevalonic acid  (cytosol)
   Genes: NZ_DS483515_1_2

4. indole-3-ethanol:NADP+ oxidoreductase, EC 1.1.1.2
   NADP + Tryptophol <=> H+ + NADPH + Indoleacetaldehyde  (cytosol)
   Genes: NZ_DS483515_1_2

5. 6-Hydroxyhexanoate:NADP+ oxidoreductase, EC 1.1.1.2
   NADP + 6-Hydroxyhexanoate <=> H+ + NADPH + 6-Oxohexanoate  (cytosol)
   Genes: NZ_DS483515_1_2

Subsystem: erythritol biosynthesis I